Path2Models BMID000000140620: Aflatoxin biosynthesis
Organism: Komagataella pastoris (strain GS115 / ATCC 20864)
1 reaction and 1 gene.
The model assigns no subsystems; reactions are grouped by the KEGG pathway of their KEGG reaction, so a group may be only a fragment of its pathway. Arrows are two-way because the pipeline did not curate directions.

1. Acetyl-CoA:carbon-dioxide ligase (ADP-forming) (MNXR358_i), EC 6.4.1.2
   H(+) + malonyl-CoA(5-) + ADP + phosphate ⇌ acetyl-CoA(4-) + ATP + bicarbonate  (intracellular)
   Genes: PAS_chr1_4_0249
   KEGG R00742